Cardiolipin Biosynthesis CL(i-12:0/i-12:0/i-12:0/14:0) (SMP0431396)

Organism: Mus musculus
Category: Metabolite Pathway / Metabolic

Summary:
Cardiolipin (CL) is an important component of the inner mitochondrial membrane where it constitutes about 20% of the total lipid composition. It is essential for the optimal function of numerous enzymes that are involved in mitochondrial energy metabolism (Wikipedia). Cardiolipin biosynthesis occurs mainly in the mitochondria, but there also exists an alternative synthesis route for CDP-diacylglycerol that takes place in the endoplasmic reticulum. This second route may supplement this pathway. All membrane-localized enzymes are coloured dark green in the image. First, dihydroxyacetone phosphate (or glycerone phosphate) from glycolysis is used by the cytosolic enzyme glycerol-3-phosphate dehydrogenase [NAD(+)] to synthesize sn-glycerol 3-phosphate. Second, the mitochondrial outer membrane enzyme glycerol-3-phosphate acyltransferase esterifies an acyl-group to the sn-1 position of sn-glycerol 3-phosphate to form 1-acyl-sn-glycerol 3-phosphate (lysophosphatidic acid or LPA). Third, the enzyme 1-acyl-sn-glycerol-3-phosphate acyltransferase converts LPA into phosphatidic acid (PA or 1,2-diacyl-sn-glycerol 3-phosphate) by esterifying an acyl-group to the sn-2 position of the glycerol backbone. PA is then transferred to the inner mitochondrial membrane to continue cardiolipin synthesis. Fourth, magnesium-dependent phosphatidate cytidylyltransferase catalyzes the conversion of PA into CDP-diacylglycerol. Fifth, CDP-diacylglycerol--glycerol-3-phosphate 3-phosphatidyltransferase synthesizes phosphatidylglycerophosphate (PGP). Sixth, phosphatidylglycerophosphatase and protein-tyrosine phosphatase dephosphorylates PGP to form phosphatidylglycerol (PG). Last, cardiolipin synthase catalyzes the synthesis of cardiolipin by transferring a phosphatidyl group from a second CDP-diacylglycerol to PG. It requires a divalent metal cation cofactor.

Reactions among these elements:
1. Dihydroxyacetone phosphate + NADH => Glycerol 3-phosphate + NAD; catalysed by Glycerol-3-phosphate dehydrogenase [NAD(+)], cytoplasmic (Gpd1)
2. Isododecanoyl-CoA + Glycerol 3-phosphate => Coenzyme A + LysoPA(i-12:0/0:0); catalysed by Glycerol-3-phosphate acyltransferase
3. LysoPA(i-12:0/0:0) + Isododecanoyl-CoA => PA(i-12:0/i-12:0) + Coenzyme A; catalysed by 1-Acyl-sn-glycerol-3-phosphate acyltransferase epsilon
4. Cytidine triphosphate + PA(i-12:0/i-12:0) => Pyrophosphate + CDP-DG(i-12:0/i-12:0); catalysed by Phosphatidate cytidylyltransferase 2
5. CDP-DG(i-12:0/i-12:0) + Glycerol 3-phosphate => PGP(i-12:0/i-12:0) + Cytidine monophosphate; catalysed by CDP-diacylglycerol--glycerol-3-phosphate 3-phosphatidyltransferase, mitochondrial

Proteins:
Glycerol-3-phosphate dehydrogenase [NAD(+)], cytoplasmic (Gpd1, P13707); Glycerol-3-phosphate dehydrogenase [NAD(+)], cytoplasmic (Gpd1, Q5DTS5); 1-Acyl-sn-glycerol-3-phosphate acyltransferase epsilon (Agpat5, Q9D1E8); 1-acyl-sn-glycerol-3-phosphate acyltransferase epsilon (Agpat5, Q8CGN6); Phosphatidate cytidylyltransferase 2 (Cds2, Q99L43); Phosphatidate cytidylyltransferase 2 (Cds2, Q6NSU1); CDP-diacylglycerol--glycerol-3-phosphate 3-phosphatidyltransferase, mitochondrial (Pgs1, Q8BHF7); CDP-diacylglycerol--glycerol-3-phosphate 3-phosphatidyltransferase, mitochondrial (Pgs1, Q8R4R7); Phosphatidylglycerophosphatase and protein-tyrosine phosphatase 1 (Ptpmt1, Q66GT5); Phosphatidylglycerophosphatase and protein-tyrosine phosphatase 1 (Ptpmt1, Q9D622); Glycerol-3-phosphate acyltransferase; Cardiolipin synthase

Genes in the diagram:
Gpam, Crls1

Metabolites:
CDP-DG(i-12:0/i-12:0); Coenzyme A; Cytidine monophosphate; Cytidine triphosphate; Dihydroxyacetone phosphate; Glycerol 3-phosphate; Hydrogen Ion; Isododecanoyl-CoA; LysoPA(i-12:0/0:0); NAD; NADH; PA(i-12:0/i-12:0); PG(16:0/16:0); PGP(i-12:0/i-12:0); Phosphate; Pyrophosphate; Water

References:
PMID 3027100, PMID 3755721, PMID 3015943, PMID 1721057, PMID 16682971, PMID 16141072